Arginine and proline metabolism in Escherichia coli ED1a
Subsystem of AGORA2 Escherichia coli ED1a, a genome-scale metabolic model of Escherichia coli ED1a, version 2.01. It holds 43 reactions and 70 genes.

1. 1-Pyrroline-4-hydroxy-2-carboxylate aminohydrolase (decyclizing), EC 3.5.4.22
   1-Pyrroline-4-hydroxy-2-carboxylate + H2O + H+ ⇌ 2,5-Dioxopentanoate + Ammonium  (cytosol)
   Genes: ECED1_RS02175

2. 5-deoxyadenosine nuclosidase
   5-Deoxyadenosine + H2O → 5-deoxyribose + Adenine  (cytosol)

3. acetylornithine transaminase, EC 2.6.1.11
   N(2)-acetyl-L-ornithine + 2-Oxoglutarate ⇌ 2-acetamido-5-oxopentanoate + L-glutamate  (cytosol)
   Genes: 585397.9.4654_7.peg

4. glutamate 5-kinase, EC 2.7.2.11
   ATP + L-glutamate → ADP + L-Glutamate 5-phosphate  (cytosol)
   Genes: 585397.9.272.peg

5. Glutamate-5-semialdehyde dehydrogenase, reversible, EC 1.2.1.41
   L-Glutamate 5-phosphate + H+ + NADPH ⇌ L-Glutamate 5-semialdehyde + NADP+ + phosphate  (cytosol)
   Genes: 585397.9.273.peg

6. ornithine transacetylase, EC 2.3.1.35
   N(2)-acetyl-L-ornithine + L-glutamate ⇌ N-acetyl-L-glutamate(2-) + Ornithine  (cytosol)
   Genes: 585397.9.4653_17.peg

7. L-Arginine:glycine amidinotransferase
   4-Aminobutanoate + L-arginine ⇌ 4-Guanidinobutanoate + Ornithine  (cytosol)
   Genes: ECED1_RS14715 or ECED1_RS00040 or ECED1_RS03995 or ECED1_RS23460

8. 4-Guanidinobutanoate amidinohydrolase
   4-Guanidinobutanoate + H2O ⇌ 4-Aminobutanoate + Urea  (cytosol)
   Genes: WP_000069181.1 or ECED1_RS01840

9. Adenosylmethionine Decarboxylase, EC 4.1.1.50
   S-Adenosyl-L-methionine + H+ → S-Adenosylmethioninamine + CO2  (cytosol)
   Genes: ECED1_RS00665

10. allophanate hydrolase, EC 3.5.1.54
   Allophanate + H2O + 3 H+ → 2 CO2 + 2 Ammonium  (cytosol)
   Genes: ECED1_RS03425 and ECED1_RS03430

11. amidase, EC 3.5.1.4
   4-Guanidinobutanamide + H2O → 4-Guanidinobutanoate + Ammonium  (cytosol)
   Genes: ECED1_RS01285

12. amidase, EC 3.5.1.4
   H2O + 2-Phenylacetamide → Ammonium + phenylacetate  (cytosol)
   Genes: ECED1_RS01285

13. amidase, EC 3.5.1.4
   Acetamide + H2O → Acetate + Ammonium  (cytosol)
   Genes: ECED1_RS01285

14. amidase, EC 3.5.1.4
   Acrylamide + H2O → acrylate + Ammonium  (cytosol)
   Genes: ECED1_RS01285

15. Arginine deiminase, EC 3.5.3.6
   L-arginine + H2O → L-citrulline + Ammonium  (cytosol)
   Genes: (WP_001314369.1 or ECED1_RS25710) or (ECED1_RS25710 or WP_001314369.1)

16. arginine decarboxylase, EC 4.1.1.19
   L-arginine + H+ → agmatinium(2+) + CO2  (cytosol)
   Genes: ECED1_RS24470 or ECED1_RS17190 or (WP_000671169.1 or WP_000978666.1 or WP_001295380.1 or ECED1_RS17360)

17. agmatinase, EC 3.5.3.11
   agmatinium(2+) + H2O → Putrescine + Urea  (cytosol)
   Genes: ECED1_RS17180 or WP_000105562.1

18. Spermidine:putrescine 4-aminobutyltransferase
   Putrescine + Spermidine ⇌ trimethylenediaminium + Homospermidine  (cytosol)
   Genes: ECED1_RS23405 or WP_000197205.1

19. Putrescine:putrescine 4-aminobutyltransferase (ammonia-forming)
   2 Putrescine ⇌ Homospermidine + Ammonium  (cytosol)
   Genes: WP_000197205.1 or ECED1_RS23405

20. Putrescine Transaminase, EC 2.6.1.29
   2-Oxoglutarate + Putrescine → 4-Aminobutanal + L-glutamate  (cytosol)
   Genes: ECED1_RS18880 or WP_001297164.1

21. Arginine racemase
   L-arginine ⇌ D-arginine  (cytosol)
   Genes: ECED1_RS14220 or ECED1_RS22925

22. Arginine succinyltransferase, EC 2.3.1.109
   L-arginine + Succinyl-CoA → CoA + H+ + N2-Succinyl-L-arginine  (cytosol)
   Genes: WP_000989442.1 or ECED1_RS09880

23. Succinylarginine dihydrolase, EC 2.6.1.69
   2 H2O + 2 H+ + N2-Succinyl-L-arginine → CO2 + 2 Ammonium + N2-Succinyl-L-ornithine  (cytosol)
   Genes: (ECED1_RS09870 or WP_000994982.1) or (WP_001314369.1 or ECED1_RS25710)

24. Succinylornithine transaminase, EC 2.6.1.81
   2-Oxoglutarate + N2-Succinyl-L-ornithine → L-glutamate + N2-Succinyl-L-glutamate 5-semialdehyde  (cytosol)
   Genes: ECED1_RS09885

25. Succinylglutamic semialdehyde dehydrogenase, EC 1.2.1.71
   H2O + NAD+ + N2-Succinyl-L-glutamate 5-semialdehyde → 2 H+ + NADH + N2-Succinyl-L-glutamate  (cytosol)
   Genes: ECED1_RS09875

26. Succinylglutamate desuccinylase, EC 3.5.1.96
   H2O + N2-Succinyl-L-glutamate → L-glutamate + Succinate  (cytosol)
   Genes: (ECED1_RS09865 or WP_000368521.1) or (WP_000368521.1 or ECED1_RS09865)

27. Carbamate kinase, EC 2.7.2.2
   ATP + CO2 + Ammonium ⇌ ADP + Carbamoyl phosphate + 2 H+  (cytosol)
   Genes: WP_000037984.1 or ECED1_RS01755 or WP_000855373.1 or WP_000240544.1 or ECED1_RS02685 or ECED1_RS25705 or WP_000428627.1 or ECED1_RS22795 or WP_000661656.1

28. N-acetylornithine carbamoyltransferase, EC 2.1.3.9
   N(2)-acetyl-L-ornithine + Carbamoyl phosphate → N-Acetyl-L-citrulline + phosphate  (cytosol)
   Genes: ECED1_RS22770 or WP_000098601.1 or ECED1_RS17170 or WP_001053224.1 or WP_000087312.1 or ECED1_RS14720

29. Creatinine iminohydrolase
   creatinine + H2O + H+ ⇌ N-Methylhydantoin + Ammonium  (cytosol)
   Genes: WP_001176294.1 or ECED1_RS07515

30. L-Erythro-4-Hydroxyglutamate:2-Oxoglutarate Aminotransferase, EC 2.6.1.1
   2-Oxoglutarate + erythro-4-hydroxy-L-glutamate(1-) → 4-hydroxy-2-oxoglutarate(2-) + L-glutamate  (cytosol)
   Genes: ECED1_RS04825 or WP_000462681.1

31. 2-dehydro-3-deoxy-phosphogluconate aldolase, EC 4.1.2.14
   4-hydroxy-2-oxoglutarate(2-) ⇌ glyoxylate + Pyruvate  (cytosol)
   Genes: (ECED1_RS10430 and ECED1_RS10430) or ECED1_RS10430

32. gamma-glutamyl-gamma aminobutyric acid dehydrogenase, EC 1.2.1.-
   gamma-glutamyl-gamma-butyraldehyde + H2O + NADP+ ⇌ gamma-glutamyl-gamma aminobutyric acid + 2 H+ + NADPH  (cytosol)
   Genes: ECED1_RS20690 or WP_000799949.1 or WP_001289165.1

33. Gamma-glutamyl-gamma aminobutyric acid dehydrogenase, NAD, EC 1.2.1.-
   gamma-glutamyl-gamma-butyraldehyde + H2O + NAD+ ⇌ gamma-glutamyl-gamma aminobutyric acid + 2 H+ + NADH  (cytosol)
   Genes: ECED1_RS20690 or WP_000799949.1 or WP_001289165.1

34. S-Adenosyl-L-methionine:[myelin-basic-protein]-arginine N-omega methyltransferase
   S-Adenosyl-L-methionine + [Myeline basic protein] L-arginine ⇌ S-Adenosyl-L-homocysteine + H+ + [Myeline basic protein] N(omega)-methyl-L-arginine  (cytosol)
   Genes: WP_000096035.1

35. methylthioadenosine nucleosidase, EC 3.2.2.16
   5-Methylthioadenosine + H2O → 5-Methylthio-D-ribose + Adenine  (cytosol)
   Genes: ECED1_RS00860 and ECED1_RS00860

36. L-ProlineNADP+ 5-oxidoreductase, EC 1.5.1.2
   NADP+ + L-proline ⇌ 1-Pyrroline-5-carboxylate + 2 H+ + NADPH  (cytosol)
   Genes: WP_012601348.1 or ECED1_RS02030

37. L-ProlineNAD+ 5-Oxidoreductase, EC 1.5.1.2, 1.5.99.8
   NAD+ + L-proline → 1-Pyrroline-5-carboxylate + 2 H+ + NADH  (cytosol)
   Genes: ECED1_RS02030 or WP_012601348.1

38. Proline Dehydrogenase, EC 1.5.-.-, 1.5.99.8
   FAD + L-proline → 1-Pyrroline-5-carboxylate + FADH2 + H+  (cytosol)
   Genes: ECED1_RS05920

39. Proline dehydrogenase (trans-4-Hydroxy-L-proline), EC 1.5.99.8
   trans-4-hydroxy-L-proline + FAD ⇌ L-1-Pyrroline-3-hydroxy-5-carboxylate + FADH2 + H+  (cytosol)
   Genes: ECED1_RS05920

40. Glutathionylspermidine amidase, EC 3.5.1.78
   Glutathionylspermidine + H2O → Reduced glutathione + Spermidine  (cytosol)
   Genes: ECED1_RS18370

41. Glutathionylspermidine synthetase, EC 6.3.1.8
   ATP + Reduced glutathione + Spermidine → ADP + Glutathionylspermidine + H+ + phosphate  (cytosol)
   Genes: ECED1_RS18370

42. Spermidine acetyltransferase, EC 2.3.1.57
   Acetyl-CoA + Spermidine → N(1)-acetylspermidinium(2+) + CoA + H+  (cytosol)
   Genes: WP_001138584.1 or ECED1_RS08890

43. Spermidine acetyltransferase (N8), EC 2.3.1.57, 2.6.1.29
   Acetyl-CoA + Spermidine → CoA + H+ + N(8)-acetylspermidinium(2+)  (cytosol)
   Genes: ECED1_RS08890 or WP_001138584.1

Genes: ECED1_RS02175, WP_000069181.1, ECED1_RS01840, ECED1_RS22770, WP_000098601.1, ECED1_RS17170, WP_001053224.1, WP_000087312.1, ECED1_RS14720, 585397.9.4654_7.peg, ECED1_RS00665, ECED1_RS17180, WP_000105562.1, ECED1_RS03425, ECED1_RS03430, ECED1_RS01285, ECED1_RS14715, ECED1_RS00040, ECED1_RS03995, ECED1_RS23460, WP_001314369.1, ECED1_RS25710, ECED1_RS24470, ECED1_RS17190, WP_000671169.1, WP_000978666.1, WP_001295380.1, ECED1_RS17360, ECED1_RS14220, ECED1_RS22925, WP_000989442.1, ECED1_RS09880, WP_000037984.1, ECED1_RS01755, WP_000855373.1, WP_000240544.1, ECED1_RS02685, ECED1_RS25705, WP_000428627.1, ECED1_RS22795, WP_000661656.1, WP_001176294.1, ECED1_RS07515, ECED1_RS10430, ECED1_RS04825, WP_000462681.1, 585397.9.273.peg, ECED1_RS20690, WP_000799949.1, WP_001289165.1, 585397.9.272.peg, ECED1_RS18370, WP_000096035.1, ECED1_RS00860, 585397.9.4653_17.peg, WP_012601348.1, ECED1_RS02030, ECED1_RS05920, ECED1_RS23405, WP_000197205.1, ECED1_RS18880, WP_001297164.1, ECED1_RS09870, WP_000994982.1, ECED1_RS09865, WP_000368521.1, ECED1_RS09875, ECED1_RS09885, WP_001138584.1, ECED1_RS08890